Path2Models BMID000000142414: Citrate cycle (TCA cycle)
Organism: secondary endosymbiont of Ctenarytaina eucalypti
12 reactions and 6 genes.
The model assigns no subsystems; reactions are grouped by the KEGG pathway of their KEGG reaction, so a group may be only a fragment of its pathway. Arrows are two-way because the pipeline did not curate directions.

1. pyruvate:thiamin diphosphate acetaldehydetransferase (decarboxylating) (MNXR59103_i), EC 1.2.4.1, 2.2.1.6, 4.1.1.1
   H(+) + H(+) + pyruvate + Thiamine diphosphate <-> CO(2) + 2-Hydroxyethyl-ThPP  (intracellular)
   Genes: A359_05640 or A359_05650 or A359_05660

2. R03270 (MNXR59470_i), EC 1.2.4.1
   H(+) + [Dihydrolipoyllysine-residue acetyltransferase] S-acetyldihydrolipoyllysine + Thiamine diphosphate <-> 2-Hydroxyethyl-ThPP + Enzyme N6-(lipoyl)lysine  (intracellular)
   Genes: A359_05640 or A359_05650 or A359_05660

3. enzyme N6-(dihydrolipoyl)lysine:NAD+ oxidoreductase (MNXR60456_i), EC 1.8.1.4
   H(+) + NADH(2-) + Enzyme N6-(lipoyl)lysine <-> dihydrolipoylprotein + NAD(+)  (intracellular)
   Genes: A359_05660 or A359_00670 or A359_00680 or A359_05640 or A359_05650

4. acetyl-CoA:enzyme N6-(dihydrolipoyl)lysine S-acetyltransferase (MNXR15075_i), EC 2.3.1.12
   dihydrolipoylprotein + acetyl-CoA(4-) <-> CoA + [Dihydrolipoyllysine-residue acetyltransferase] S-acetyldihydrolipoyllysine  (intracellular)
   Genes: A359_05650 or A359_05640 or A359_05660

5. succinyl-CoA:enzyme N6-(dihydrolipoyl)lysine S-succinyltransferase (MNXR15076_i), EC 2.3.1.61
   dihydrolipoylprotein + succinyl-CoA(5-) <-> CoA + [Dihydrolipoyllysine-residue succinyltransferase] S-succinyldihydrolipoyllysine  (intracellular)
   Genes: A359_00680 or A359_00670 or A359_05660

6. R03316 (MNXR59473_i), EC 1.2.4.2
   [Dihydrolipoyllysine-residue succinyltransferase] S-succinyldihydrolipoyllysine + Thiamine diphosphate <-> 3-Carboxy-1-hydroxypropyl-ThPP + Enzyme N6-(lipoyl)lysine  (intracellular)
   Genes: A359_00670 or A359_00680 or A359_05660

7. R00621 (MNXR59171_i), EC 1.2.4.2
   2 H(+) + 2-oxoglutarate + Thiamine diphosphate <-> CO(2) + 3-Carboxy-1-hydroxypropyl-ThPP  (intracellular)
   Genes: A359_00670 or A359_00680 or A359_05660

8. pyruvate:ferredoxin 2-oxidoreductase (CoA-acetylating) (MNXR56605_i), EC 1.2.7.-, 1.2.7.1
   H(+) + CO(2) + reduced ferredoxin + acetyl-CoA(4-) <-> CoA + oxidized ferredoxin + pyruvate  (intracellular)
   Genes: A359_05640 or A359_05650 or A359_05660

9. 2-oxoglutarate:ferredoxin oxidoreductase (decarboxylating) (MNXR3972_i), EC 1.2.7.3
   2 H(+) + CO(2) + 2 reduced ferredoxin + succinyl-CoA(5-) <-> CoA + 2 oxidized ferredoxin + 2-oxoglutarate  (intracellular)
   Genes: A359_00670 or A359_00680 or A359_05660

10. Succinate:CoA ligase (ADP-forming) (MNXR4958_i), EC 6.2.1.4, 6.2.1.5
   ADP + phosphate + succinyl-CoA(5-) <-> CoA + succinate(2-) + ATP  (intracellular)
   Genes: A359_00700

11. Succinate:CoA ligase (GDP-forming) (MNXR55927_i), EC 6.2.1.4
   H(+) + CoA + succinate(2-) + GTP <-> GDP(2-) + phosphate + succinyl-CoA(5-)  (intracellular)
   Genes: A359_00700

12. Succinate:CoA ligase (IDP-forming) (MNXR59181_i), EC 6.2.1.4
   H(+) + phosphate + IDP + succinyl-CoA(5-) <-> CoA + succinate(2-) + ITP(3-)  (intracellular)
   Genes: A359_00700